One subsystem of Gut microbiome atlas model msp_0361, a genome-scale metabolic model of Firmicutes bacterium CAG:170 (metagenomic species pangenome msp_0361): 19 reactions.
The model file names no subsystems; reactions are grouped by the subsystem or pathway that their identifiers have in BiGG, VMH, KEGG or MetaCyc, so a group may be only a fragment of its pathway.

reaction | equation | compartment | EC | gene rule | PMID
UDPglucose 4-epimerase | UDP-glucose <-> UDP-galactose | cytosol | 5.1.3.2 | - | -
UDP-D-galactopyranose furanomutase | UDP-galactose <-> UDP-D-galacto-1,4-furanose | cytosol | 5.4.99.9 | - | -
UDPglucose:alpha-D-galactose-1-phosphate uridylyltransferase | UDP-glucose + D-Galactose 1-phosphate <-> UDP-galactose + Glucose-1-phosphate | cytosol | 2.7.7.12 | - | -
Galactosylglycerol galactohydrolase | H2O + Galactosylglycerol -> Glycerol + Galactose | cytosol | 3.2.1.22 | - | -
ATP:D-galactose 1-phosphotransferase | ATP + Galactose -> ADP + D-Galactose 1-phosphate | cytosol | 2.7.1.6 | - | -
1-alpha-D-Galactosyl-myo-inositol galactohydrolase | H2O + Galactinol -> Galactose + L-Inositol | cytosol | 3.2.1.22 | - | -
Epimelibiose galactohydrolase | H2O + Epimelibiose -> Galactose + D-Mannose | cytosol | 3.2.1.22 | - | -
Melibiitol galactohydrolase | H2O + Melibiitol -> Galactose + Sorbitol | cytosol | 3.2.1.22 | - | -
D-Galactonate hydro-lyase | D-Galactonate -> H2O + 2-Dehydro-3-deoxy-D-galactonate | cytosol | 4.2.1.6 | - | -
ATP:D-tagatose-6-phosphate 1-phosphotransferase | ATP + D-Tagatose 6-phosphate -> ADP + D-Tagatose 1,6-biphosphate | cytosol | 2.7.1.11, 2.7.1.144, 2.7.1.145, 2.7.1.56 | - | -
D-Tagatose 1,6-bisphosphate triosephosphate lyase | D-Tagatose 1,6-biphosphate <-> Glycerone-phosphate + Glyceraldehyde3-phosphate | cytosol | 4.1.2.40 | - | -
ITP:D-Tagatose 6-phosphate 1-phosphotransferase | ITP + D-Tagatose 6-phosphate <-> IDP + D-Tagatose 1,6-biphosphate | cytosol | 2.7.1.11 | - | -
CTP:D-Tagatose 6-phosphate 1-phosphotransferase | CTP + D-Tagatose 6-phosphate -> CDP + D-Tagatose 1,6-biphosphate | cytosol | 2.7.1.11 | - | -
UTP:D-Tagatose 6-phosphate 1-phosphotransferase | UTP + D-Tagatose 6-phosphate -> UDP + D-Tagatose 1,6-biphosphate | cytosol | 2.7.1.11 | - | -
a-galactosidase (stachyose) | H2O + Stachyose -> Galactose + Melitose | cytosol | 3.2.1.22 | - | -
Raffinose galactohydrolase | H2O + Melitose -> Sucrose + Galactose | cytosol | 3.2.1.22 | - | -
alpha-D-Glucoside glucohydrolase | H2O + Sucrose -> D-Glucose + D-Fructose | cytosol | 3.2.1.20, 3.2.1.26, 3.2.1.48 | - | -
rxn03838 | H2O + Manninotriose -> Galactose + Melibiose | cytosol | 3.2.1.22 | - | -
alpha-D-Glucoside glucohydrolase | H2O + Melibiose -> D-Glucose + Galactose | cytosol | 3.2.1.20, 3.2.1.22 | - | -

Subsystem: Galactose metabolism